One subsystem of EMBL GEMs Corynebacterium bouchesdurhonense SN14, a genome-scale metabolic model of Corynebacterium bouchesdurhonense SN14: 10 reactions and 8 genes.
The model file names no subsystems; reactions are grouped by the subsystem or pathway that their identifiers have in BiGG, VMH, KEGG or MetaCyc, so a group may be only a fragment of its pathway.

reaction | equation | compartment | EC | gene rule | PMID
Folate reductase | Nicotinamide adenine dinucleotide phosphate - reduced + Folate → 7,8-Dihydrofolate + Nicotinamide adenine dinucleotide phosphate | cytosol | 1.5.1.3 | WP_078056895.1 | -
Formate-tetrahydrofolate ligase | ATP + Formate + 5,6,7,8-Tetrahydrofolate → 10-Formyltetrahydrofolate + ADP + Phosphate | cytosol | 6.3.4.3 | WP_066525569.1 | -
Methenyltetrahydrofolate cyclohydrolase | H2O + 5,10-Methenyltetrahydrofolate ⇌ 10-Formyltetrahydrofolate + H+ | cytosol | 3.5.4.9 | WP_066525569.1 or WP_096877813.1 | -
Glycolaldehyde dehydrogenase | Glycolaldehyde + H2O + Nicotinamide adenine dinucleotide → Glycolate + 2 H+ + Nicotinamide adenine dinucleotide - reduced | cytosol | 1.2.1.21 | - | -
Glycine Cleavage System | Glycine + Nicotinamide adenine dinucleotide + 5,6,7,8-Tetrahydrofolate → CO2 + 5,10-Methylenetetrahydrofolate + Nicotinamide adenine dinucleotide - reduced + Ammonium | cytosol | 2.1.2.10 | WP_066526481.1 | -
Methylenetetrahydrofolate dehydrogenase (NADP) | 5,10-Methylenetetrahydrofolate + Nicotinamide adenine dinucleotide phosphate ⇌ 5,10-Methenyltetrahydrofolate + Nicotinamide adenine dinucleotide phosphate - reduced | cytosol | 1.5.1.5 | WP_096877813.1 | -
Methylenetetrahydrofolate dehydrogenase  NAD | 5,10-Methylenetetrahydrofolate + Nicotinamide adenine dinucleotide → 5,10-Methenyltetrahydrofolate + Nicotinamide adenine dinucleotide - reduced | cytosol | 1.5.1.15 | WP_096877813.1 | -
5 10 methylenetetrahydrofolatereductase  NADPH | 2 H+ + 5,10-Methylenetetrahydrofolate + Nicotinamide adenine dinucleotide phosphate - reduced → 5-Methyltetrahydrofolate + Nicotinamide adenine dinucleotide phosphate | cytosol | 1.5.1.20 | WP_066528346.1 | -
2-amino-4-hydroxy-6-hydroxymethyldihydropteridine diphosphokinase | ATP + 2 Amino 4 hydroxy 6 hydroxymethyl 7 8 dihydropteridine → AMP + H+ + 2 Amino 4 hydroxy 6 hydroxymethyl 7 8 dihydropteridine diphosphate | cytosol | - | WP_066524358.1 | -
Dihydropteroate synthase | 4-Aminobenzoate + 2 Amino 4 hydroxy 6 hydroxymethyl 7 8 dihydropteridine diphosphate → Dihydropteroate + Diphosphate | cytosol | 2.5.1.15 | WP_066524360.1 or WP_066529236.1 | -

Genes: WP_066524360.1, WP_066529236.1, WP_078056895.1, WP_066525569.1, WP_066526481.1, WP_066524358.1, WP_096877813.1, WP_066528346.1

Subsystem: Folate Metabolism